Cardiolipin Biosynthesis CL(i-13:0/a-15:0/a-13:0/i-15:0)[rac] (SMP0363817)

Organism: Homo sapiens
Category: Metabolite Pathway / Metabolic

Summary
Cardiolipin (CL) is an important component of the inner mitochondrial membrane where it constitutes about 20% of the total lipid composition. It is essential for the optimal function of numerous enzymes that are involved in mitochondrial energy metabolism (Wikipedia). Cardiolipin biosynthesis occurs mainly in the mitochondria, but there also exists an alternative synthesis route for CDP-diacylglycerol that takes place in the endoplasmic reticulum. This second route may supplement this pathway. All membrane-localized enzymes are coloured dark green in the image. First, dihydroxyacetone phosphate (or glycerone phosphate) from glycolysis is used by the cytosolic enzyme glycerol-3-phosphate dehydrogenase [NAD(+)] to synthesize sn-glycerol 3-phosphate. Second, the mitochondrial outer membrane enzyme glycerol-3-phosphate acyltransferase esterifies an acyl-group to the sn-1 position of sn-glycerol 3-phosphate to form 1-acyl-sn-glycerol 3-phosphate (lysophosphatidic acid or LPA). Third, the enzyme 1-acyl-sn-glycerol-3-phosphate acyltransferase converts LPA into phosphatidic acid (PA or 1,2-diacyl-sn-glycerol 3-phosphate) by esterifying an acyl-group to the sn-2 position of the glycerol backbone. PA is then transferred to the inner mitochondrial membrane to continue cardiolipin synthesis. Fourth, magnesium-dependent phosphatidate cytidylyltransferase catalyzes the conversion of PA into CDP-diacylglycerol. Fifth, CDP-diacylglycerol--glycerol-3-phosphate 3-phosphatidyltransferase synthesizes phosphatidylglycerophosphate (PGP). Sixth, phosphatidylglycerophosphatase and protein-tyrosine phosphatase dephosphorylates PGP to form phosphatidylglycerol (PG). Last, cardiolipin synthase catalyzes the synthesis of cardiolipin by transferring a phosphatidyl group from a second CDP-diacylglycerol to PG. It requires a divalent metal cation cofactor.

Reactions among these elements
1. Dihydroxyacetone phosphate + NADH => Glycerol 3-phosphate + NAD; catalyst: Glycerol-3-phosphate dehydrogenase [NAD(+)], cytoplasmic (GPD1)
2. Isotridecanoyl-CoA + Glycerol 3-phosphate => Coenzyme A + LysoPA(i-13:0/0:0); catalyst: Glycerol-3-phosphate acyltransferase (GPAM)
3. LysoPA(i-13:0/0:0) + Anteisopentadecanoyl-CoA => PA(i-13:0/a-15:0) + Coenzyme A; catalyst: 1-Acyl-sn-glycerol-3-phosphate acyltransferase epsilon (AGPAT5)
4. Cytidine triphosphate + PA(i-13:0/a-15:0) => Pyrophosphate + CDP-DG(i-13:0/a-15:0); catalyst: Phosphatidate cytidylyltransferase 2 (CDS2)
5. CDP-DG(i-13:0/a-15:0) + Glycerol 3-phosphate => PGP(i-13:0/a-15:0) + Cytidine monophosphate; catalyst: CDP-diacylglycerol--glycerol-3-phosphate 3-phosphatidyltransferase, mitochondrial (PGS1)

Proteins
Glycerol-3-phosphate dehydrogenase [NAD(+)], cytoplasmic (GPD1, P21695); 1-Acyl-sn-glycerol-3-phosphate acyltransferase epsilon (AGPAT5, Q9NUQ2); Phosphatidate cytidylyltransferase 2 (CDS2, O95674); CDP-diacylglycerol--glycerol-3-phosphate 3-phosphatidyltransferase, mitochondrial (PGS1, Q32NB8); Phosphatidylglycerophosphatase and protein-tyrosine phosphatase 1 (PTPMT1, Q8WUK0); Cardiolipin synthase (CRLS1, Q9UJA2); Glycerol-3-phosphate acyltransferase

Genes in the diagram
GPAM

Metabolites
Anteisopentadecanoyl-CoA; CDP-DG(a-13:0/i-15:0); CDP-DG(i-13:0/a-15:0); Coenzyme A; Cytidine monophosphate; Cytidine triphosphate; Dihydroxyacetone phosphate; Glycerol 3-phosphate; Hydrogen Ion; Isotridecanoyl-CoA; LysoPA(i-13:0/0:0); NAD; NADH; PA(i-13:0/a-15:0); PG(16:0/16:0); PGP(i-13:0/a-15:0); Phosphate; Pyrophosphate; Water

References
PMID 16678169, PMID 21173190, PMID 22409430, PMID 16460752, PMID 24549054, PMID 7772607, PMID 14702039, PMID 17974005